# De Novo Triacylglycerol Biosynthesis TG(15:0/22:5(4Z,7Z,10Z,13Z,16Z)/22:1(13Z)) (SMP0132517)

Organism: Mus musculus
Category: Metabolite Pathway / Metabolic

## Description
A triglyceride (TG, triacylglycerol, TAG, or triacylglyceride) is an ester derived from glycerol and three fatty acids. Triglycerides are the main constituents of body fat in humans and other animals, as well as vegetable fat. They are also present in the blood to enable the bidirectional transference of adipose fat and blood glucose from the liver, and are a major component of human skin oils. (Wikipedia) De novo biosynthesis of triglycerides is also known as the phosphatidic acid pathway, and it is mainly associated with the liver and adipose tissue. All membrane-localized enzymes are coloured dark green in the image. First, dihydroxyacetone phosphate (or glycerone phosphate) from glycolysis is used by the cytosolic enzyme glycerol-3-phosphate dehydrogenase [NAD(+)] to synthesize sn-glycerol 3-phosphate. Second, the mitochondrial outer membrane enzyme glycerol-3-phosphate acyltransferase esterifies an acyl-group to the sn-1 position of sn-glycerol 3-phosphate to form 1-acyl-sn-glycerol 3-phosphate (lysophosphatidic acid or LPA). The next three steps are localized to the endoplasmic reticulum membrane. The enzyme 1-acyl-sn-glycerol-3-phosphate acyltransferase converts LPA into phosphatidic acid (1,2-diacyl-sn-glycerol 3-phosphate) by esterifying an acyl-group to the sn-2 position of the glycerol backbone. Next, magnesium-dependent phosphatidate phosphatase catalyzes the conversion of phosphatidic acid into diacylglycerol. Last, the enzyme diacylglycerol O-acyltransferase synthesizes triacylglycerol from diacylglycerol and a fatty acyl-CoA.

## Proteins
Glycerol-3-phosphate dehydrogenase [NAD(+)], cytoplasmic (Gpd1, P13707); Glycerol-3-phosphate dehydrogenase [NAD(+)], cytoplasmic (Gpd1, Q5DTS5); Glycerol-3-phosphate acyltransferase; 1-acyl-sn-glycerol-3-phosphate acyltransferase

## Genes in the diagram
Gpam, Agpat1, Lpin1, Dgat1

## Metabolites
Coenzyme A; DG(15:0/22:5(4Z,7Z,10Z,13Z,16Z)/0:0); Dihydroxyacetone phosphate; Erucoyl-CoA; Glycerol 3-phosphate; Hydrogen Ion; LysoPA(15:0/0:0); NAD; NADH; Osbondoyl-CoA; PA(15:0/22:5(4Z,7Z,10Z,13Z,16Z)); Pentadecanoyl-CoA; Phosphate; TG(15:0/22:5(4Z,7Z,10Z,13Z,16Z)/22:1(13Z)); Water

## Reactions among these elements
1. Dihydroxyacetone phosphate + NADH => Glycerol 3-phosphate + NAD; enzyme: Glycerol-3-phosphate dehydrogenase [NAD(+)], cytoplasmic (Gpd1)
2. Pentadecanoyl-CoA + Glycerol 3-phosphate => Coenzyme A + LysoPA(15:0/0:0); enzyme: Glycerol-3-phosphate acyltransferase (Gpam), glycerol-3-phosphate acyltransferase
3. LysoPA(15:0/0:0) + Osbondoyl-CoA => Coenzyme A + PA(15:0/22:5(4Z,7Z,10Z,13Z,16Z)); enzyme: 1-Acyl-sn-glycerol-3-phosphate acyltransferase (Agpat2)
4. PA(15:0/22:5(4Z,7Z,10Z,13Z,16Z)) + Water => DG(15:0/22:5(4Z,7Z,10Z,13Z,16Z)/0:0) + Phosphate; enzyme: Phosphatidate phosphatase (Lpin1)
5. DG(15:0/22:5(4Z,7Z,10Z,13Z,16Z)/0:0) + Erucoyl-CoA => TG(15:0/22:5(4Z,7Z,10Z,13Z,16Z)/22:1(13Z)) + Coenzyme A; enzyme: Diacylglycerol O-acyltransferase

## References
PMID 3027100, PMID 3755721, PMID 3015943, PMID 1721057, PMID 16682971, PMID 16141072, PMID 9299423, PMID 14656967, PMID 15367102, PMID 11792863, PMID 11138012, PMID 9789033